Styrene degradation - Caulobacter sp. NIBR1757
KEGG pathway caub00643
Organism: Caulobacter sp. NIBR1757 (Prokaryotes > Bacteria > Alphaproteobacteria > Caulobacter)
The steps and any description are KEGG's general ones. This genome's genes are matched to them by orthology.
Only part of this genome's gene assignments is listed here.
Class: Metabolism > Xenobiotics biodegradation and metabolism

## Reactions
Homogentisate => 4-Maleylacetoacetate. Homogentisate + Oxygen <=> 4-Maleylacetoacetate (R02519, EC 1.13.11.5). Catalysed by homogentisate 1,2-dioxygenase: hmgA (AMEJIAPC_01929).
4-Maleylacetoacetate <=> 4-Fumarylacetoacetate (R03181, EC 5.2.1.2). Catalysed by maleylacetoacetate isomerase: nagL (AMEJIAPC_00224).
Acrylamide => Acrylic acid. Acrylic acid + Ammonia <=> Acrylamide + H2O (R05551, EC 3.5.1.4). Catalysed by amidase: gatA_1 (AMEJIAPC_01598), amiC_1 (AMEJIAPC_01973), gatA_3 (AMEJIAPC_02284).
2-Phenylacetamide => Phenylacetic acid. 2-Phenylacetamide + H2O <=> Phenylacetic acid + Ammonia (R02540, EC 3.5.1.4). Catalysed by amidase: gatA_1, amiC_1, gatA_3.
